Cofactor and Prosthetic Group Biosynthesis, Porphyrin and Chlorophyll Metabolism in an organism or community that the file does not name
Subsystem of CP024478 (sDiegoMart/coralme), a genome-scale metabolic model of an organism or community that the file does not name. It holds 3 reactions and 3 genes.
The model file names no subsystems; reactions are grouped by the subsystem or pathway that their identifiers have in BiGG, VMH, KEGG or MetaCyc, so a group may be only a fragment of its pathway.

reaction | equation | compartment | EC | gene rule | PMID
Hydrogenobyrinic acid a c diamide synthase  glutamine hydrolysing | 2 ATP + H2O + 2 L-Glutamine + Hydrogenobyrinate => 2 ADP + 2 L-Glutamate + 2 H+ + Diphosphate + Hydrogenobyrinate a,c diamide | cytosol | 6.3.5.11, 6.3.5.9 | G_PA14_47760 [CS390_18495] | -
Cobaltochelatase | ATP + H2O + Co2+ + Hydrogenobyrinate a,c diamide => ADP + Phosphate + 2 H+ + Cob(II)yrinate a,c diamide | cytosol | 6.6.1.2 | G_PA14_25970 [CS390_12590] | -
Cobalamin biosynthesis | H2O + O2 + Reduced FMN => Urea + D-Erythrose 4-phosphate + 5,6-Dimethylbenzimidazole + 1,2-Dioxopropanoic acid | cytosol | 1.13.11.79 | G_PA14_47750 [CS390_18490] | -

Genes: G_PA14_47760, G_PA14_25970, G_PA14_47750